# Metabolic pathways - Paraburkholderia terricola (part 10 of 10)
KEGG pathway pts01100
Organism: Paraburkholderia terricola (Prokaryotes > Bacteria > Betaproteobacteria > Paraburkholderia)
Projected from a reference pathway through KEGG orthologs, so not all of it need apply to this organism.
Only part of this genome's gene assignments is listed here.

[Further reactions]
- Pyridoxal <=> Pyridoxine. Pyridoxine + Oxygen <=> Pyridoxal + Hydrogen peroxide (R01711, EC 1.4.3.5). Catalysed by pyridoxamine 5'-phosphate oxidase: pdxH.
- (R)-S-Lactoylglutathione <=> (R)-Lactate. (R)-S-Lactoylglutathione + H2O <=> Glutathione + (R)-Lactate (R01736, EC 3.1.2.6). Catalysed by hydroxyacylglutathione hydrolase: CUJ90_00690, gloB (CUJ90_12990).
- 2-Keto-D-gluconic acid <=> D-Gluconic acid. D-Gluconic acid + NADP+ <=> 2-Keto-D-gluconic acid + NADPH + H+ (R01739, EC 1.1.1.215). Catalysed by glyoxylate/hydroxypyruvate/2-ketogluconate reductase: CUJ90_09625, CUJ90_13310, CUJ90_31370.
- O-Acetyl-L-homoserine <=> L-Homoserine. Acetyl-CoA + L-Homoserine <=> CoA + O-Acetyl-L-homoserine (R01776, EC 2.3.1.31). Catalysed by homoserine O-acetyltransferase/O-succinyltransferase: CUJ90_00410.
- Quinate <=> 3-Dehydroquinate. Quinate + NAD+ <=> 3-Dehydroquinate + NADH + H+ (R01872, EC 1.1.1.24). Catalysed by quinate/shikimate dehydrogenase (NAD+): CUJ90_19420.
- D-Glucosamine <=> D-Glucosamine 6-phosphate. ATP + D-Glucosamine <=> ADP + D-Glucosamine 6-phosphate (R01961, EC 2.7.1.8). Catalysed by glucosamine kinase: CUJ90_17590.
- O-Acetyl-L-homoserine <=> L-Homocysteine. O-Acetyl-L-homoserine + Thiosulfate + Thioredoxin + H+ <=> L-Homocysteine + Sulfite + Thioredoxin disulfide + Acetate (R02026). Catalysed by O-acetylhomoserine (thiol)-lyase: CUJ90_11770.
- Imidazole-4-acetaldehyde <=> Imidazole-4-acetate. Imidazole-4-acetaldehyde + NAD+ + H2O <=> Imidazole-4-acetate + NADH + H+ (R04065, EC 1.2.1.3). Catalysed by aldehyde dehydrogenase (NAD+): CUJ90_04075, CUJ90_09805, CUJ90_26200, CUJ90_26600, CUJ90_30730.
- Nicotinamide-beta-riboside <=> Nicotinamide D-ribonucleotide. Nicotinamide D-ribonucleotide + H2O <=> Nicotinamide-beta-riboside + Orthophosphate (R02323, EC 3.1.3.5). Catalysed by 5'-nucleotidase: CUJ90_02075; 5'/3'-nucleotidase: CUJ90_07785.
- Nicotinamide D-ribonucleotide <=> NAD+. ATP + Nicotinamide D-ribonucleotide <=> Diphosphate + NAD+ (R00137, EC 2.7.7.18). Catalysed by nicotinate-nucleotide adenylyltransferase: CUJ90_04975.
- Nicotinamide D-ribonucleotide <=> Nicotinate D-ribonucleotide. Nicotinamide D-ribonucleotide + H2O <=> Nicotinate D-ribonucleotide + Ammonia (R02322, EC 3.5.1.42). Catalysed by nicotinamide-nucleotide amidase: CUJ90_09120, CUJ90_15555.
- L-Rhamnofuranose <=> L-Rhamnono-1,4-lactone. L-Rhamnofuranose + NAD+ <=> L-Rhamnono-1,4-lactone + NADH + H+ (R03942, EC 1.1.1.173). Catalysed by L-rhamnose 1-dehydrogenase: CUJ90_29530.
- L-Rhamnonate <=> 2-Dehydro-3-deoxy-L-rhamnonate. L-Rhamnonate <=> 2-Dehydro-3-deoxy-L-rhamnonate + H2O (R03774, EC 4.2.1.90). Catalysed by L-rhamnonate dehydratase: CUJ90_29525.
- 2-Dehydro-3-deoxy-L-rhamnonate <=> 2,4-Diketo-3-deoxy-L-fuconate. 2-Dehydro-3-deoxy-L-rhamnonate + NAD+ <=> 2,4-Diketo-3-deoxy-L-fuconate + NADH + H+ (R11339, EC 1.1.1.401). Catalysed by 2-dehydro-3-deoxy-L-rhamnonate dehydrogenase (NAD+): CUJ90_29515.
- 2,4-Diketo-3-deoxy-L-fuconate <=> (S)-Lactate. 2,4-Diketo-3-deoxy-L-fuconate + H2O <=> (S)-Lactate + Pyruvate (R10691, EC 3.7.1.26). Catalysed by 2,4-didehydro-3-deoxy-L-rhamnonate hydrolase: CUJ90_05825, CUJ90_06905.
- Deoxycytidine <=> Deoxyuridine. Deoxycytidine + H2O <=> Deoxyuridine + Ammonia (R02485, EC 3.5.4.5). Catalysed by cytidine deaminase: CUJ90_21060.
- Deoxyuridine <=> dUMP. dUMP + H2O <=> Deoxyuridine + Orthophosphate (R02102, EC 3.1.3.5). Catalysed by 5'-nucleotidase: CUJ90_02075; 5'/3'-nucleotidase: CUJ90_07785.
- (R)-Lactaldehyde <=> Methylglyoxal. (R)-Lactaldehyde + NAD+ <=> Methylglyoxal + NADH + H+ (R02527, EC 1.1.1.79). Catalysed by glyoxylate/hydroxypyruvate reductase: CUJ90_01105, CUJ90_26590.
- (R)-S-Lactoylglutathione <=> Methylglyoxal. (R)-S-Lactoylglutathione <=> Glutathione + Methylglyoxal (R02530, EC 4.4.1.5). Catalysed by lactoylglutathione lyase: gloA (CUJ90_02250).
- beta-D-Fructose 6-phosphate <=> alpha-D-Glucose 6-phosphate. alpha-D-Glucose 6-phosphate <=> beta-D-Fructose 6-phosphate (R02740, EC 5.3.1.9). Catalysed by glucose-6-phosphate isomerase: CUJ90_08385.
- 2-Deoxy-D-ribose 5-phosphate <=> D-Glyceraldehyde 3-phosphate. 2-Deoxy-D-ribose 5-phosphate <=> D-Glyceraldehyde 3-phosphate + Acetaldehyde (R01066, EC 4.1.2.4). Catalysed by deoxyribose-phosphate aldolase: deoC (CUJ90_30725).
- 2-Deoxy-D-ribose 5-phosphate <=> Deoxyribose. 2-Deoxy-D-ribose 5-phosphate + ADP <=> Deoxyribose + ATP (R02750, EC 2.7.1.15). Catalysed by ribokinase: rbsK.
- 3-Oxoacyl-[acyl-carrier protein] <=> (3R)-3-Hydroxyacyl-[acyl-carrier protein]. (3R)-3-Hydroxyacyl-[acyl-carrier protein] + NADP+ <=> 3-Oxoacyl-[acyl-carrier protein] + NADPH + H+ (R02767, EC 1.1.1.100). Catalysed by 3-oxoacyl-[acyl-carrier protein] reductase: fabG, CUJ90_05010, CUJ90_09300, CUJ90_10940, CUJ90_12010, CUJ90_13850.
- (3R)-3-Hydroxyacyl-[acyl-carrier protein] <=> trans-2,3-Dehydroacyl-[acyl-carrier protein]. (3R)-3-Hydroxyacyl-[acyl-carrier protein] <=> trans-2,3-Dehydroacyl-[acyl-carrier protein] + H2O (R10208, EC 4.2.1.59). Catalysed by 3-hydroxyacyl-[acyl-carrier-protein] dehydratase: fabZ.
- UDP-N-acetylmuramoyl-L-alanine <=> UDP-N-acetylmuramoyl-L-alanyl-D-glutamate. ATP + UDP-N-acetylmuramoyl-L-alanine + D-Glutamate <=> ADP + Orthophosphate + UDP-N-acetylmuramoyl-L-alanyl-D-glutamate (R02783, EC 6.3.2.9). Catalysed by UDP-N-acetylmuramoylalanine--D-glutamate ligase: CUJ90_15900.
- UDP-N-acetylmuramoyl-L-alanyl-gamma-D-glutamyl-L-lysine <=> UDPMurNAc(oyl-L-Ala-D-gamma-Glu-L-Lys-D-Ala-D-Ala). ATP + UDP-N-acetylmuramoyl-L-alanyl-gamma-D-glutamyl-L-lysine + D-Alanyl-D-alanine <=> ADP + Orthophosphate + UDPMurNAc(oyl-L-Ala-D-gamma-Glu-L-Lys-D-Ala-D-Ala) (R04573, EC 6.3.2.10). Catalysed by UDP-N-acetylmuramoyl-tripeptide--D-alanyl-D-alanine ligase: CUJ90_15910.
- UDPMurNAc(oyl-L-Ala-D-gamma-Glu-L-Lys-D-Ala-D-Ala) <=> MurAc(oyl-L-Ala-D-gamma-Glu-L-Lys-D-Ala-D-Ala)-diphospho-undecaprenol. UDPMurNAc(oyl-L-Ala-D-gamma-Glu-L-Lys-D-Ala-D-Ala) + di-trans,poly-cis-Undecaprenyl phosphate <=> UMP + MurAc(oyl-L-Ala-D-gamma-Glu-L-Lys-D-Ala-D-Ala)-diphospho-undecaprenol (R05629, EC 2.7.8.13). Catalysed by phospho-N-acetylmuramoyl-pentapeptide-transferase: CUJ90_15905.
- MurAc(oyl-L-Ala-D-gamma-Glu-L-Lys-D-Ala-D-Ala)-diphospho-undecaprenol <=> Undecaprenyl-diphospho-N-acetylmuramoyl-(N-acetylglucosamine)-L-alanyl-gamma-D-glutamyl-L-lysyl-D-alanyl-D-alanine. MurAc(oyl-L-Ala-D-gamma-Glu-L-Lys-D-Ala-D-Ala)-diphospho-undecaprenol + UDP-N-acetyl-alpha-D-glucosamine <=> Undecaprenyl-diphospho-N-acetylmuramoyl-(N-acetylglucosamine)-L-alanyl-gamma-D-glutamyl-L-lysyl-D-alanyl-D-alanine + UDP (R05662, EC 2.4.1.227). Catalysed by UDP-N-acetylglucosamine--N-acetylmuramyl-(pentapeptide) pyrophosphoryl-undecaprenol N-acetylglucosamine transferase: murG.
- XTP <=> Xanthosine 5'-phosphate. XTP + H2O <=> Xanthosine 5'-phosphate + Diphosphate (R02720, EC 3.6.1.66). Catalysed by XTP/dITP diphosphohydrolase: rdgB.
- Pantetheine <=> Pantetheine 4'-phosphate. ATP + Pantetheine <=> ADP + Pantetheine 4'-phosphate (R02971, EC 2.7.1.33). Catalysed by type III pantothenate kinase: CUJ90_01300.
- UDP-N-acetylmuramoyl-L-alanine <=> UDP-N-acetylmuramate. ATP + UDP-N-acetylmuramate + L-Alanine <=> ADP + Orthophosphate + UDP-N-acetylmuramoyl-L-alanine (R03193, EC 6.3.2.8). Catalysed by UDP-N-acetylmuramate--alanine ligase: CUJ90_15885.
- 4-Trimethylammoniobutanal <=> 4-Trimethylammoniobutanoate. 4-Trimethylammoniobutanal + NAD+ + H2O <=> 4-Trimethylammoniobutanoate + NADH + H+ (R03283, EC 1.2.1.3). Catalysed by aldehyde dehydrogenase (NAD+): CUJ90_04075, CUJ90_09805, CUJ90_26200, CUJ90_26600, CUJ90_30730.
- 2-Carboxy-2,5-dihydro-5-oxofuran-2-acetate <=> 3-Carboxy-cis,cis-muconate (R03307, EC 5.5.1.2). Catalysed by 3-carboxy-cis,cis-muconate cycloisomerase: CUJ90_21710.
- 3-Carboxy-cis,cis-muconate <=> 3,4-Dihydroxybenzoate. 3,4-Dihydroxybenzoate + Oxygen <=> 3-Carboxy-cis,cis-muconate (R01631, EC 1.13.11.3). Catalysed by protocatechuate 3,4-dioxygenase, alpha subunit: pcaG (CUJ90_24745); protocatechuate 3,4-dioxygenase, beta subunit: pcaH (CUJ90_24750).
- (R)-3-(4-Hydroxyphenyl)lactate <=> 3-(4-Hydroxyphenyl)pyruvate. (R)-3-(4-Hydroxyphenyl)lactate + NAD+ <=> 3-(4-Hydroxyphenyl)pyruvate + NADH + H+ (R03337, EC 1.1.1.237). Catalysed by hydroxycarboxylate dehydrogenase B: CUJ90_29855.
- (R)-3-(4-Hydroxyphenyl)lactate <=> 3-(4-Hydroxyphenyl)pyruvate. (R)-3-(4-Hydroxyphenyl)lactate + NADP+ <=> 3-(4-Hydroxyphenyl)pyruvate + NADPH + H+ (R03339, EC 1.1.1.237). Catalysed by hydroxycarboxylate dehydrogenase B: CUJ90_29855.
- 2-Carboxy-2,5-dihydro-5-oxofuran-2-acetate <=> 2-Oxo-2,3-dihydrofuran-5-acetate. 2-Carboxy-2,5-dihydro-5-oxofuran-2-acetate <=> 2-Oxo-2,3-dihydrofuran-5-acetate + CO2 (R03470, EC 4.1.1.44). Catalysed by 4-carboxymuconolactone decarboxylase: CUJ90_07695, pcaC (CUJ90_21700), CUJ90_29745.
- 3'-AMP <=> Adenosine. 3'-AMP + H2O <=> Adenosine + Orthophosphate (R01562, EC 3.1.3.6). Catalysed by 5'/3'-nucleotidase: CUJ90_07785.
- 3'-UMP <=> Uridine. 3'-UMP + H2O <=> Uridine + Orthophosphate (R01877, EC 3.1.3.6). Catalysed by 5'/3'-nucleotidase: CUJ90_07785.
- Cyanate <=> Carbamate. Cyanate + H+ + HCO3- <=> CO2 + Carbamate (R03546, EC 4.2.1.104). Catalysed by cyanate lyase: cynS (CUJ90_10900).
- Carbamate <=> Carbamoyl phosphate. ATP + Carbamate <=> ADP + Carbamoyl phosphate (R01395, EC 2.7.2.2, 6.3.5.5). Catalysed by carbamate kinase: arcC; carbamoyl-phosphate synthase large subunit: carB; carbamoyl-phosphate synthase small subunit: CUJ90_12975.
- Hydrogen selenide <=> Selenophosphoric acid. ATP + Hydrogen selenide + H2O <=> AMP + Selenophosphoric acid + Orthophosphate (R03595, EC 2.7.9.3). Catalysed by selenide, water dikinase: CUJ90_25055.
- Selenophosphoric acid <=> L-Selenocysteinyl-tRNA(Sec). L-Seryl-tRNA(Sec) + Selenophosphoric acid <=> L-Selenocysteinyl-tRNA(Sec) + Orthophosphate (R08219, EC 2.9.1.1). Catalysed by L-seryl-tRNA(Ser) seleniumtransferase: CUJ90_25090.
- Glutaminyl-tRNA <=> L-Glutamine. ATP + L-Glutamine + tRNA(Gln) <=> AMP + Diphosphate + Glutaminyl-tRNA (R03652, EC 6.1.1.18). Catalysed by glutaminyl-tRNA synthetase: CUJ90_12780.
- 5,6-Dihydroxyindole <=> Indole-5,6-quinone. 2 5,6-Dihydroxyindole + Oxygen <=> 2 Indole-5,6-quinone + 2 H2O (R04884, EC 1.14.18.1). Catalysed by tyrosinase: CUJ90_03110, CUJ90_05940, CUJ90_19890.
- 2-Dehydro-3-deoxy-L-fuconate <=> L-Fuconate. L-Fuconate <=> 2-Dehydro-3-deoxy-L-fuconate + H2O (R03688, EC 4.2.1.68). Catalysed by L-fuconate dehydratase: CUJ90_27840.
- Phylloquinone <=> Phylloquinol. Phylloquinone + NADH + H+ <=> Phylloquinol + NAD+ (R03816, EC 1.6.5.2). Catalysed by NAD(P)H dehydrogenase (quinone): CUJ90_27370; NAD(P)H dehydrogenase (quinone): CUJ90_11790, CUJ90_16975; NAD(P)H dehydrogenase (quinone): CUJ90_21395, CUJ90_25385, CUJ90_28130.
- Glutaminyl-tRNA <=> L-Glutamyl-tRNA(Gln). Glutaminyl-tRNA + L-Glutamate + Orthophosphate + ADP <=> L-Glutamyl-tRNA(Gln) + L-Glutamine + ATP + H2O (R03905, EC 6.3.5.7). Catalysed by aspartyl-tRNA(Asn)/glutamyl-tRNA(Gln) amidotransferase subunit A: CUJ90_00375, CUJ90_13785; aspartyl-tRNA(Asn)/glutamyl-tRNA(Gln) amidotransferase subunit B: gatB (CUJ90_00380); aspartyl-tRNA(Asn)/glutamyl-tRNA(Gln) amidotransferase subunit C: CUJ90_00370.
- 3'-CMP <=> Cytidine. 3'-CMP + H2O <=> Cytidine + Orthophosphate (R02370, EC 3.1.3.6). Catalysed by 5'/3'-nucleotidase: CUJ90_07785.
- 3-Hydroxyisovaleryl-CoA <=> 3-Methylcrotonyl-CoA. 3-Hydroxyisovaleryl-CoA <=> 3-Methylcrotonyl-CoA + H2O (R04137, EC 4.2.1.17). Catalysed by enoyl-CoA hydratase: CUJ90_15990.
- 2-Aminoethylphosphonate <=> Phosphonoacetaldehyde. 2-Aminoethylphosphonate + Pyruvate <=> Phosphonoacetaldehyde + L-Alanine (R04152, EC 2.6.1.37). Catalysed by 2-aminoethylphosphonate-pyruvate transaminase: CUJ90_26950.
- (2S,3S)-3-Hydroxy-2-methylbutanoyl-CoA <=> 2-Methylbut-2-enoyl-CoA. (2S,3S)-3-Hydroxy-2-methylbutanoyl-CoA <=> 2-Methylbut-2-enoyl-CoA + H2O (R04204, EC 4.2.1.17). Catalysed by enoyl-CoA hydratase: CUJ90_15990.
- 2-Methylbut-2-enoyl-CoA <=> (S)-2-Methylbutanoyl-CoA. (S)-2-Methylbutanoyl-CoA + Acceptor <=> 2-Methylbut-2-enoyl-CoA + Reduced acceptor (R03172, EC 1.3.8.1, 1.3.8.7). Catalysed by butyryl-CoA dehydrogenase: CUJ90_01155; acyl-CoA dehydrogenase: CUJ90_05340, CUJ90_23190.
- O-1-Alk-1-enyl-2-acyl-sn-glycero-3-phosphoethanolamine <=> 1-Alkenyl-2-acylglycerol. O-1-Alk-1-enyl-2-acyl-sn-glycero-3-phosphoethanolamine + H2O <=> 1-Alkenyl-2-acylglycerol + Ethanolamine phosphate (R07381, EC 3.1.4.3). Catalysed by phospholipase C: CUJ90_12250, CUJ90_23400, CUJ90_28505, CUJ90_32000.
- O-1-Alk-1-enyl-2-acyl-sn-glycero-3-phosphoethanolamine <=> 2-Acyl-1-(1-alkenyl)-sn-glycero-3-phosphate. O-1-Alk-1-enyl-2-acyl-sn-glycero-3-phosphoethanolamine + H2O <=> 2-Acyl-1-(1-alkenyl)-sn-glycero-3-phosphate + Ethanolamine (R07385, EC 3.1.4.4). Catalysed by phospholipase D1/2: CUJ90_09170.
- 3-(3-Hydroxyphenyl)propanoic acid <=> 3-(2,3-Dihydroxyphenyl)propanoate. 3-(3-Hydroxyphenyl)propanoic acid + Oxygen + NADH + H+ <=> 3-(2,3-Dihydroxyphenyl)propanoate + H2O + NAD+ (R06786, EC 1.14.13.127). Catalysed by 3-(3-hydroxy-phenyl)propionate hydroxylase: CUJ90_22900.
- Phenylpropanoate <=> cis-3-(Carboxy-ethyl)-3,5-cyclo-hexadiene-1,2-diol. Phenylpropanoate + Oxygen + NADH + H+ <=> cis-3-(Carboxy-ethyl)-3,5-cyclo-hexadiene-1,2-diol + NAD+ (R06782, EC 1.14.12.19). Catalysed by 3-phenylpropionate/trans-cinnamate dioxygenase ferredoxin reductase component: CUJ90_23460, CUJ90_25210; 3-phenylpropionate/trans-cinnamate dioxygenase ferredoxin component: CUJ90_23520, CUJ90_25200.
- 5-Hydroxyindoleacetaldehyde <=> 5-Hydroxyindoleacetate. 5-Hydroxyindoleacetaldehyde + NAD+ + H2O <=> 5-Hydroxyindoleacetate + H+ + NADH (R04903, EC 1.2.1.3). Catalysed by aldehyde dehydrogenase (NAD+): CUJ90_04075, CUJ90_09805, CUJ90_26200, CUJ90_26600, CUJ90_30730.
- L-Selenocystathionine <=> Selenohomocysteine. L-Selenocystathionine + H2O <=> Selenohomocysteine + Ammonia + Pyruvate (R04941, EC 4.4.1.13). Catalysed by cysteine-S-conjugate beta-lyase: CUJ90_07870.
- Selenohomocysteine <=> L-Selenomethionine. Selenohomocysteine + 5-Methyltetrahydropteroyltri-L-glutamate <=> L-Selenomethionine + Tetrahydropteroyltri-L-glutamate (R09365, EC 2.1.1.13). Catalysed by 5-methyltetrahydrofolate--homocysteine methyltransferase: CUJ90_01230, CUJ90_01235.
- L-Selenomethionine <=> Selenomethionyl-tRNA(Met). ATP + L-Selenomethionine + tRNA(Met) <=> AMP + Diphosphate + Selenomethionyl-tRNA(Met) (R04773, EC 6.1.1.10). Catalysed by methionyl-tRNA synthetase: CUJ90_03780.
- Guanosine 3'-phosphate <=> Guanosine. Guanosine 3'-phosphate + H2O <=> Guanosine + Orthophosphate (R02148, EC 3.1.3.6). Catalysed by 5'/3'-nucleotidase: CUJ90_07785.
- Ethanol <=> Acetaldehyde. Ethanol + 2 Ferricytochrome c <=> 2 Ferrocytochrome c + Acetaldehyde + 2 H+ (R05198, EC 1.1.2.8). Catalysed by alcohol dehydrogenase (cytochrome c): CUJ90_09050.
- trans-3-Chloroacrylic acid <=> trans-3-Chloroallyl aldehyde. trans-3-Chloroallyl aldehyde + H2O <=> trans-3-Chloroacrylic acid + 2 H+ (R05237, EC 1.2.1.3). Catalysed by aldehyde dehydrogenase (NAD+): CUJ90_04075, CUJ90_09805, CUJ90_26200, CUJ90_26600, CUJ90_30730.
- trans-3-Chloroallyl aldehyde <=> trans-3-Chloro-2-propene-1-ol. trans-3-Chloro-2-propene-1-ol + NAD+ <=> trans-3-Chloroallyl aldehyde + NADH + H+ (R05233, EC 1.1.1.1). Catalysed by S-(hydroxymethyl)glutathione dehydrogenase / alcohol dehydrogenase: CUJ90_14835, CUJ90_19560; alcohol dehydrogenase, propanol-preferring: CUJ90_08915, CUJ90_09000.
- cis-3-Chloroacrylic acid <=> cis-3-Chloroallyl aldehyde. cis-3-Chloroallyl aldehyde + H2O <=> cis-3-Chloroacrylic acid + 2 H+ (R05238, EC 1.2.1.3). Catalysed by aldehyde dehydrogenase (NAD+): CUJ90_04075, CUJ90_09805, CUJ90_26200, CUJ90_26600, CUJ90_30730.
- cis-3-Chloroallyl aldehyde <=> cis-3-Chloro-2-propene-1-ol. cis-3-Chloro-2-propene-1-ol + NAD+ <=> cis-3-Chloroallyl aldehyde + NADH + H+ (R05234, EC 1.1.1.1). Catalysed by S-(hydroxymethyl)glutathione dehydrogenase / alcohol dehydrogenase: CUJ90_14835, CUJ90_19560; alcohol dehydrogenase, propanol-preferring: CUJ90_08915, CUJ90_09000.
- Chloroacetic acid <=> Chloroacetaldehyde. Chloroacetaldehyde + NAD+ + H2O <=> Chloroacetic acid + NADH + H+ (R05286, EC 1.2.1.3). Catalysed by aldehyde dehydrogenase (NAD+): CUJ90_04075, CUJ90_09805, CUJ90_26200, CUJ90_26600, CUJ90_30730.
- Chloroacetaldehyde <=> 2-Chloroethanol. 2-Chloroethanol + 2 Ferricytochrome c <=> Chloroacetaldehyde + 2 Ferrocytochrome c + 2 H+ (R05285, EC 1.1.2.8). Catalysed by alcohol dehydrogenase (cytochrome c): CUJ90_09050.
- Chloroacetic acid <=> Glycolate. Chloroacetic acid + H2O <=> Glycolate + Hydrochloric acid (R05287, EC 3.8.1.2, 3.8.1.3). Catalysed by 2-haloacid dehalogenase: CUJ90_10680, CUJ90_16130, CUJ90_26500, CUJ90_26605; haloacetate dehalogenase: CUJ90_01065, CUJ90_26400.
- 2-Chloromaleylacetate <=> 2-Maleylacetate. 2-Chloromaleylacetate + NADH <=> 2-Maleylacetate + NAD+ + Cl- (R05355, EC 1.3.1.32). Catalysed by maleylacetate reductase: CUJ90_31520.
- cis-2-Chloro-4-carboxymethylenebut-2-en-1,4-olide <=> 2-Chloromaleylacetate. cis-2-Chloro-4-carboxymethylenebut-2-en-1,4-olide + H2O <=> 2-Chloromaleylacetate (R05511, EC 3.1.1.45). Catalysed by carboxymethylenebutenolidase: CUJ90_00650, CUJ90_22465, CUJ90_24625.
- D-Arabitol <=> D-Xylulose. D-Arabitol + NAD+ <=> D-Xylulose + NADH + H+ (R05604, EC 1.1.1.11). Catalysed by D-arabinitol 4-dehydrogenase: CUJ90_14765.
- D-Galactarate <=> 5-Dehydro-4-deoxy-D-glucarate. D-Galactarate <=> 5-Dehydro-4-deoxy-D-glucarate + H2O (R05608, EC 4.2.1.42). Catalysed by galactarate dehydratase: garD (CUJ90_18800).
- Cobalt-precorrin 3 <=> Cobalt-precorrin 4. Cobalt-precorrin 3 + S-Adenosyl-L-methionine <=> Cobalt-precorrin 4 + S-Adenosyl-L-homocysteine (R05809, EC 2.1.1.131). Catalysed by cobalt-precorrin 5A hydrolase / cobalt-factor III methyltransferase / precorrin-3B C17-methyltransferase: cobJ.
- L-Allothreonine <=> Glycine. L-Allothreonine <=> Glycine + Acetaldehyde (R06171, EC 4.1.2.48). Catalysed by threonine aldolase: CUJ90_12745, CUJ90_27090.
- (R,R)-Tartaric acid <=> 2-Hydroxy-3-oxosuccinate. (R,R)-Tartaric acid + NAD+ <=> 2-Hydroxy-3-oxosuccinate + NADH + H+ (R06180, EC 1.1.1.93). Catalysed by tartrate dehydrogenase/decarboxylase / D-malate dehydrogenase: CUJ90_26570, CUJ90_31930.
- 2-Fluorobenzoate <=> 2-Fluorocyclohexadiene-cis,cis-1,2-diol-1-carboxylate. 2-Fluorobenzoate + NADH + H+ + Oxygen <=> 2-Fluorocyclohexadiene-cis,cis-1,2-diol-1-carboxylate + NAD+ (R08100, EC 1.14.12.10). Catalysed by benzoate/toluate 1,2-dioxygenase subunit alpha: CUJ90_10095; benzoate/toluate 1,2-dioxygenase subunit beta: benB; benzoate/toluate 1,2-dioxygenase reductase component: CUJ90_10085.
- 3-Fluorobenzoate <=> 5-Fluorocyclohexadiene-cis,cis-1,2-diol-1-carboxylate. 3-Fluorobenzoate + NADH + H+ + Oxygen <=> 5-Fluorocyclohexadiene-cis,cis-1,2-diol-1-carboxylate + NAD+ (R08109, EC 1.14.12.10). Catalysed by benzoate/toluate 1,2-dioxygenase subunit alpha: CUJ90_10095; benzoate/toluate 1,2-dioxygenase subunit beta: benB; benzoate/toluate 1,2-dioxygenase reductase component: CUJ90_10085.
- 5-Fluorocyclohexadiene-cis,cis-1,2-diol-1-carboxylate <=> 4-Fluorocatechol. 5-Fluorocyclohexadiene-cis,cis-1,2-diol-1-carboxylate + NAD+ <=> 4-Fluorocatechol + NADH + CO2 + H+ (R08112, EC 1.3.1.25). Catalysed by dihydroxycyclohexadiene carboxylate dehydrogenase: benD.
- 4-Fluorocatechol <=> 3-Fluoro-cis,cis-muconate. 4-Fluorocatechol + Oxygen <=> 3-Fluoro-cis,cis-muconate (R08115, EC 1.13.11.1). Catalysed by catechol 1,2-dioxygenase: catA.
- 3-Fluoro-cis,cis-muconate <=> 4-Fluoromuconolactone (R08116, EC 5.5.1.1). Catalysed by muconate cycloisomerase: CUJ90_10110.
- 4-Fluoromuconolactone <=> 2-Maleylacetate. 4-Fluoromuconolactone + H2O <=> 2-Maleylacetate + Hydrofluoric acid (R08121, EC 3.1.1.45). Catalysed by carboxymethylenebutenolidase: CUJ90_00650, CUJ90_22465, CUJ90_24625.
- 4-Fluorobenzoate <=> 4-Fluorocyclohexadiene-cis,cis-1,2-diol-1-carboxylate. 4-Fluorobenzoate + NADH + H+ + Oxygen <=> 4-Fluorocyclohexadiene-cis,cis-1,2-diol-1-carboxylate + NAD+ (R08110, EC 1.14.12.10). Catalysed by benzoate/toluate 1,2-dioxygenase subunit alpha: CUJ90_10095; benzoate/toluate 1,2-dioxygenase subunit beta: benB; benzoate/toluate 1,2-dioxygenase reductase component: CUJ90_10085.
- 4-Fluorocyclohexadiene-cis,cis-1,2-diol-1-carboxylate <=> 4-Fluorocatechol. 4-Fluorocyclohexadiene-cis,cis-1,2-diol-1-carboxylate + NAD+ <=> 4-Fluorocatechol + NADH + CO2 + H+ (R08113, EC 1.3.1.25). Catalysed by dihydroxycyclohexadiene carboxylate dehydrogenase: benD.
- Ethanol <=> Acetaldehyde. Ethanol + Ubiquinone <=> Acetaldehyde + Ubiquinol (R09479, EC 1.1.5.5). Catalysed by alcohol dehydrogenase (quinone), cytochrome c subunit: CUJ90_09110, CUJ90_09435, CUJ90_32240.
- 1D-chiro-Inositol <=> 1-Keto-D-chiro-inositol. 1D-chiro-Inositol + NAD+ <=> 1-Keto-D-chiro-inositol + NADH + H+ (R09951, EC 1.1.1.369). Catalysed by myo-inositol 2-dehydrogenase / D-chiro-inositol 1-dehydrogenase: CUJ90_12615, iolG.
- Linamarin <=> Acetone cyanohydrin. Linamarin + H2O <=> Acetone cyanohydrin + beta-D-Glucose (R10040, EC 3.2.1.21). Catalysed by beta-glucosidase: CUJ90_25110; beta-glucosidase: CUJ90_27490.
- Furfural <=> 2-Furoate. Furfural + H2O + Oxygen <=> 2-Furoate + Hydrogen peroxide (R10212). Catalysed by 5-(hydroxymethyl)furfural/furfural oxidase: CUJ90_26195.
- 2-Dehydro-3-deoxy-L-fuconate <=> 2,4-Diketo-3-deoxy-L-fuconate. 2-Dehydro-3-deoxy-L-fuconate + NAD+ <=> 2,4-Diketo-3-deoxy-L-fuconate + NADH + H+ (R10690, EC 1.1.1.434). Catalysed by 2-dehydro-3-deoxy-L-fuconate 4-dehydrogenase: CUJ90_24050.
- L-Rhamnose <=> L-Rhamnono-1,4-lactone. L-Rhamnose + NADP+ <=> L-Rhamnono-1,4-lactone + NADPH + H+ (R10788, EC 1.1.1.377, 1.1.1.378). Catalysed by L-rhamnose 1-dehydrogenase: CUJ90_29530.
- L-Allothreonine <=> L-2-Amino-3-oxobutanoic acid. L-Allothreonine + NADP+ <=> L-2-Amino-3-oxobutanoic acid + NADPH + H+ (R10851, EC 1.1.1.381). Catalysed by 3-hydroxy acid dehydrogenase / malonic semialdehyde reductase: CUJ90_02675.
- (S)-2-Aminobutanoate <=> 2-Oxobutanoate. (S)-2-Aminobutanoate + 2-Oxoglutarate <=> 2-Oxobutanoate + L-Glutamate (R10991, EC 2.6.1.42). Catalysed by branched-chain amino acid aminotransferase: CUJ90_14975.
- (S)-2-Aminobutanoate <=> gamma-L-Glutamyl-L-2-aminobutyrate. ATP + L-Glutamate + (S)-2-Aminobutanoate <=> ADP + Orthophosphate + gamma-L-Glutamyl-L-2-aminobutyrate (R10993, EC 6.3.2.2). Catalysed by glutamate---cysteine ligase: gshA, CUJ90_18290.
- gamma-L-Glutamyl-L-2-aminobutyrate <=> Ophthalmate. ATP + gamma-L-Glutamyl-L-2-aminobutyrate + Glycine <=> ADP + Orthophosphate + Ophthalmate (R10994, EC 6.3.2.3). Catalysed by glutathione synthase: CUJ90_01480.
- L-Rhamnose <=> L-Rhamnono-1,4-lactone. L-Rhamnose + NAD+ <=> L-Rhamnono-1,4-lactone + NADH + H+ (R10995, EC 1.1.1.378). Catalysed by L-rhamnose 1-dehydrogenase: CUJ90_29530.
- Oxamate <=> Oxalate. Oxamate + H2O <=> Oxalate + Ammonia (R11617, EC 3.5.1.126). Catalysed by oxamate amidohydrolase: CUJ90_21785, CUJ90_30665.
- H. pylori KDO2-lipid IVA <=> Stearoyl-KDO2-lipid IVA. Octadecanoyl-[acyl-carrier protein] + H. pylori KDO2-lipid IVA <=> Stearoyl-KDO2-lipid IVA + Acyl-carrier protein (R12193, EC 2.3.1.-). Catalysed by Kdo2-lipid IVA lauroyltransferase/acyltransferase: CUJ90_00495, CUJ90_09710.
- Acyl-[acyl-carrier protein] <=> Acyl phosphate. Acyl-[acyl-carrier protein] + Orthophosphate <=> Acyl phosphate + Acyl-carrier protein (R12240, EC 2.3.1.274). Catalysed by phosphate acyltransferase: CUJ90_13225.
- Daidzin <=> Daidzein. Daidzin + H2O <=> Daidzein + beta-D-Glucose (R13051, EC 3.2.1.21). Catalysed by beta-glucosidase: CUJ90_25110; beta-glucosidase: CUJ90_27490.
- Acyl-[acyl-carrier protein] + Malonyl-[acyl-carrier protein] <=> 3-Oxoacyl-[acyl-carrier protein] + CO2 + Acyl-carrier protein (R02768, EC 2.3.1.179, 2.3.1.41). Catalysed by 3-oxoacyl-[acyl-carrier-protein] synthase I: CUJ90_13840, CUJ90_13860; 3-oxoacyl-[acyl-carrier-protein] synthase II: fabF, CUJ90_13845.

[Other genes on the map]
- petA (CUJ90_16270): ubiquinol-cytochrome c reductase iron-sulfur subunit [K00411; EC 7.1.1.8]
- CUJ90_01665: cytochrome bd-I oxidase subunit CydX [K00424; EC 7.1.1.7]
- CUJ90_09565: cytochrome bd-I oxidase subunit CydX [K00424; EC 7.1.1.7]
- CUJ90_14365: acyl-CoA desaturase [K00507; EC 1.14.19.1]
- CUJ90_18040: F0F1 ATP synthase subunit A [K02108]
- CUJ90_18035: F0F1 ATP synthase subunit C [K02110]
- CUJ90_18020: F0F1 ATP synthase subunit alpha [K02111; EC 7.1.2.2, 7.2.2.1]
- atpD (CUJ90_18010): F0F1 ATP synthase subunit beta [K02112; EC 7.1.2.2, 7.2.2.1]
- CUJ90_18015: F0F1 ATP synthase subunit gamma [K02115]
- ctaD (CUJ90_01565): cytochrome c oxidase subunit I [K02274; EC 7.1.1.9]
- CUJ90_01970: cytochrome C oxidase subunit I [K02274; EC 7.1.1.9]
- coxB (CUJ90_01560): cytochrome c oxidase subunit II [K02275; EC 7.1.1.9]
- CUJ90_01975: cytochrome C oxidase subunit II [K02275; EC 7.1.1.9]
- coxB (CUJ90_09080): cytochrome c oxidase subunit II [K02275; EC 7.1.1.9]
- coxB (CUJ90_09455): cytochrome c oxidase subunit II [K02275; EC 7.1.1.9]
- CUJ90_01585: cytochrome c oxidase subunit 3 [K02276; EC 7.1.1.9]
- CUJ90_09090: cytochrome C oxidase subunit III [K02276; EC 7.1.1.9]
- CUJ90_09445: heme-copper oxidase subunit III [K02276; EC 7.1.1.9]
- CUJ90_20435: ribose ABC transporter [K02431; EC 5.1.3.29]
- waaC (CUJ90_03380): lipopolysaccharide heptosyltransferase I [K02841; EC 2.4.99.23]
- waaC (CUJ90_03965): lipopolysaccharide heptosyltransferase I [K02841; EC 2.4.99.23]
- waaF (CUJ90_14985): lipopolysaccharide heptosyltransferase II [K02843; EC 2.4.99.24]
- CUJ90_15920: cell division protein [K03587; EC 3.4.16.4]
- CUJ90_26930: penicillin-binding protein 2 [K03587; EC 3.4.16.4]
- mtgA (CUJ90_15625): monofunctional biosynthetic peptidoglycan transglycosylase [K03814; EC 2.4.99.28]
- CUJ90_24620: NAD(P)/FAD-dependent oxidoreductase [K03885; EC 1.6.5.9]
- CUJ90_25145: FAD-dependent oxidoreductase [K03885; EC 1.6.5.9]
- CUJ90_27140: NAD(P)/FAD-dependent oxidoreductase [K03885; EC 1.6.5.9]
- CUJ90_08790: penicillin-binding protein [K05366; EC 2.4.99.28, 3.4.16.4]
- CUJ90_09715: penicillin-binding protein [K05366; EC 2.4.99.28, 3.4.16.4]
- CUJ90_16545: penicillin-binding protein 1A [K05366; EC 2.4.99.28, 3.4.16.4]
- mrdA (CUJ90_00350): penicillin-binding protein 2 [K05515; EC 3.4.16.4]
- CUJ90_01345: D-alanyl-D-alanine carboxypeptidase [K07258; EC 3.4.16.4]
- CUJ90_08820: peptidase S13 [K07259; EC 3.4.16.4, 3.4.21.-]
- dacB (CUJ90_14915): D-alanyl-D-alanine carboxypeptidase/D-alanyl-D-alanine-endopeptidase [K07259; EC 3.4.16.4, 3.4.21.-]
- CUJ90_00725: cytochrome C [K08738]
- CUJ90_03625: cytochrome C [K08738]
- ctaD (CUJ90_09085): cytochrome c oxidase subunit I [K15408; EC 7.1.1.9]
- ctaD (CUJ90_09450): cytochrome c oxidase subunit I [K15408; EC 7.1.1.9]

[Modules complete in this genome]
- Valine/isoleucine biosynthesis, pyruvate => valine / 2-oxobutanoate => isoleucine (M00019)
- Serine biosynthesis, glycerate-3P => serine (M00020)
- Tryptophan biosynthesis, chorismate => tryptophan (M00023)
- Phenylalanine biosynthesis, chorismate => phenylpyruvate => phenylalanine (M00024)
- Tetrahydrofolate biosynthesis, GTP => THF (M00126)
- Histidine biosynthesis, PRPP => histidine (M00026)
- Ornithine biosynthesis, glutamate => ornithine (M00028)
- Pyrimidine degradation, uracil => beta-alanine, thymine => 3-aminoisobutanoate (M00046)
- De novo purine biosynthesis, PRPP + glutamine => IMP (M00048)
- Adenine ribonucleotide biosynthesis, IMP => ADP,ATP (M00049)
- Guanine ribonucleotide biosynthesis, IMP => GDP,GTP (M00050)
- Pyrimidine ribonucleotide biosynthesis, UMP => UDP/UTP,CDP/CTP (M00052)
- Deoxyribonucleotide biosynthesis, ADP/GDP/CDP/UDP => dATP/dGTP/dCTP/dUTP (M00053)
- Leucine degradation, leucine => acetoacetate + acetyl-CoA (M00036)
- beta-Oxidation, acyl-CoA synthesis (M00086)
- CMP-KDO biosynthesis, ribulose-5P => CMP-KDO (M00063)
- ADP-LDmanHep biosynthesis, sedoheptulose-7P => ADP-LDmanHep (M00064)
- Cytochrome bd ubiquinol oxidase (M00153)
- Tyrosine degradation, tyrosine => homogentisate (M00044)
- Histidine degradation, histidine => N-formiminoglutamate => glutamate (M00045)
- NADH:quinone oxidoreductase, prokaryotes (M00144)
- Succinate dehydrogenase, prokaryotes (M00149)
- Citrate cycle, first carbon oxidation, oxaloacetate => 2-oxoglutarate (M00010)
- Citrate cycle, second carbon oxidation, 2-oxoglutarate => oxaloacetate (M00011)
- Glyoxylate cycle (M00012)
- Glycolysis, core module involving three-carbon compounds (M00002)
- Gluconeogenesis, oxaloacetate => fructose-6P (M00003)
- Pentose phosphate pathway (Pentose phosphate cycle) (M00004)
- PRPP biosynthesis, ribose-5P => PRPP (M00005)
- Pentose phosphate pathway, oxidative phase, glucose-6P => ribulose-5P (M00006)
- NAD biosynthesis, aspartate => quinolinate => NAD (M00115)
- Ubiquinone biosynthesis, prokaryotes, chorismate (+ polyprenyl-PP) => ubiquinol (M00117)
- Glutathione biosynthesis, glutamate => glutathione (M00118)
- Pantothenate biosynthesis, valine/L-aspartate => pantothenate (M00119)
- Pentose phosphate pathway, non-oxidative phase, fructose-6P => ribose-5P (M00007)
- Entner-Doudoroff pathway, glucose-6P => glyceraldehyde-3P + pyruvate (M00008)
- Citrate cycle (TCA cycle, Krebs cycle) (M00009)
- Proline biosynthesis, glutamate => proline (M00015)
- Lysine biosynthesis, succinyl-DAP pathway, aspartate => lysine (M00016)
- Threonine biosynthesis, aspartate => homoserine => threonine (M00018)
- Coenzyme A biosynthesis, pantothenate => CoA (M00120)
- Heme biosynthesis, plants and bacteria, glutamate => heme (M00121)
- Cobalamin biosynthesis, cobyrinate a,c-diamide => cobalamin (M00122)
- Biotin biosynthesis, pimeloyl-ACP/CoA => biotin (M00123)
- Acylglycerol degradation (M00098)
- Assimilatory sulfate reduction, sulfate => H2S (M00176)
- Homoprotocatechuate degradation, homoprotocatechuate => 2-oxohept-3-enedioate (M00533)
- Purine degradation, xanthine => urea (M00546)
- Cytochrome bc1 complex respiratory unit (M00151)
- Cytochrome c oxidase, prokaryotes (M00155)
- UDP-Glc biosynthesis, Glc => UDP-Glc (M00549)
- Galactonate degradation, De Ley-Doudoroff pathway, galactonate => glycerate-3P (M00552)
- Betaine biosynthesis, choline => betaine (M00555)
- Glycine cleavage system (M00621)
- Dissimilatory nitrate reduction, nitrate => ammonia (M00530)
- Benzoate degradation, benzoate => catechol / methylbenzoate => methylcatechol (M00551)
- Trehalose biosynthesis, D-glucose-1P => trehalose (M00565)
- Catechol ortho-cleavage, catechol => 3-oxoadipate (M00568)
- Isoleucine biosynthesis, threonine => 2-oxobutanoate => isoleucine (M00570)
- F-type ATPase, prokaryotes and chloroplasts (M00157)
- Phosphate acetyltransferase-acetate kinase pathway, acetyl-CoA => acetate (M00579)
- Leucine biosynthesis, 2-oxoisovalerate => 2-oxoisocaproate (M00432)
- Fatty acid biosynthesis, initiation (M00082)
- Fatty acid biosynthesis, elongation (M00083)
- CAM (Crassulacean acid metabolism), dark (M00168)
- Pyruvate oxidation, pyruvate => acetyl-CoA (M00307)
- beta-Oxidation (M00087)
- Phosphatidylethanolamine (PE) biosynthesis, PA => PS => PE (M00093)
- Reductive pentose phosphate cycle (Calvin cycle) (M00165)
- Arginine biosynthesis, ornithine => arginine (M00844)
- dTDP-L-Rha biosynthesis, Glc-1P => dTDP-L-Rha (M00793)
- Glycogen biosynthesis, glucose-1P => glycogen/starch (M00854)
- Arginine succinyltransferase pathway, arginine => glutamate (M00879)
- Lipoic acid biosynthesis, plants and bacteria, octanoyl-ACP => dihydrolipoyl-E2/H (M00881)
- Molybdenum cofactor biosynthesis, GTP => molybdenum cofactor (M00880)
- Pyrimidine deoxyribonucleotide biosynthesis, UDP => dTTP (M00938)
- Betaine degradation, bacteria, betaine => pyruvate (M00975)
- Proline degradation, proline => glutamate (M00970)
- Guanine ribonucleotide degradation, GMP => Urate (M00959)
- UDP-GlcNAc biosynthesis, prokaryotes, Fru-6P => UDP-GlcNAc (M00909)
- Adenine ribonucleotide degradation, AMP => Urate (M00958)
- Ectoine degradation, ectoine => aspartate (M00919)
- UDP-MurNAc biosynthesis, Fru-6P => UDP-MurNAc (M00995)
- GDP-L-Fuc biosynthesis, GDP-Man => GDP-L-Fuc (M01016)
- UDP-GalNAcA biosynthesis, UDP-GlcNAc => UDP-GalNAcA (M01036)
- PreQ1 biosynthesis, GTP => 7-Aminomethyl-7-deazaguanine (M00988)
- UDP-MurNAc biosynthesis, anhMurNAc => UDP-MurNAc (M00996)
- Methylcitrate cycle (M00982)
- GDP-Man biosynthesis, Fru-6P => GDP-Man (M01000)
- GDP-6-deoxy-Tal biosynthesis, GDP-Man => GDP-6-deoxy-Tal (M01019)

[Related pathways]
- Glycolysis / Gluconeogenesis; Citrate cycle (TCA cycle); Pentose phosphate pathway; Pentose and glucuronate interconversions; Fructose and mannose metabolism; Galactose metabolism; Ascorbate and aldarate metabolism; Fatty acid biosynthesis; Fatty acid degradation; Steroid biosynthesis; Ubiquinone and other terpenoid-quinone biosynthesis; Oxidative phosphorylation; Arginine biosynthesis; Purine metabolism; Pyrimidine metabolism; Alanine, aspartate and glutamate metabolism; Glycine, serine and threonine metabolism; Monobactam biosynthesis; Cysteine and methionine metabolism; Valine, leucine and isoleucine degradation; Valine, leucine and isoleucine biosynthesis; Lysine biosynthesis; Lysine degradation; Penicillin and cephalosporin biosynthesis; Arginine and proline metabolism; Carbapenem biosynthesis; Histidine metabolism; Tyrosine metabolism; Phenylalanine metabolism; Chlorocyclohexane and chlorobenzene degradation; Benzoate degradation; Fluorobenzoate degradation; Furfural degradation; Tryptophan metabolism; Phenylalanine, tyrosine and tryptophan biosynthesis; Novobiocin biosynthesis; beta-Alanine metabolism; Taurine and hypotaurine metabolism; Phosphonate and phosphinate metabolism; Selenocompound metabolism; Cyanoamino acid metabolism; D-Amino acid metabolism; Glutathione metabolism; Starch and sucrose metabolism; Amino sugar and nucleotide sugar metabolism; Streptomycin biosynthesis; Polyketide sugar unit biosynthesis; Acarbose and validamycin biosynthesis; Lipopolysaccharide biosynthesis; O-Antigen nucleotide sugar biosynthesis; Exopolysaccharide biosynthesis; Peptidoglycan biosynthesis; Teichoic acid biosynthesis; Glycerolipid metabolism; Inositol phosphate metabolism; Glycerophospholipid metabolism; Ether lipid metabolism; alpha-Linolenic acid metabolism; Pyruvate metabolism; Dioxin degradation; Xylene degradation; Toluene degradation; Chloroalkane and chloroalkene degradation; Naphthalene degradation; Aminobenzoate degradation; Glyoxylate and dicarboxylate metabolism; Nitrotoluene degradation; Propanoate metabolism; Styrene degradation; Butanoate metabolism; C5-Branched dibasic acid metabolism; One carbon pool by folate; Methane metabolism; Carbon fixation in photosynthetic organisms; Thiamine metabolism; Riboflavin metabolism; Vitamin B6 metabolism; Nicotinate and nicotinamide metabolism; Pantothenate and CoA biosynthesis; Biotin metabolism; Lipoic acid metabolism; Folate biosynthesis; Atrazine degradation; Porphyrin metabolism; Terpenoid backbone biosynthesis; Limonene degradation; Carotenoid biosynthesis; Pinene, camphor and geraniol degradation; Sesquiterpenoid and triterpenoid biosynthesis; Nitrogen metabolism; Sulfur metabolism; Caprolactam degradation; Degradation of flavonoids; Biosynthesis of various alkaloids; Biosynthesis of various antibiotics; Biosynthesis of various plant secondary metabolites; Biosynthesis of unsaturated fatty acids
